Ubiquinone and other terpenoid-quinone biosynthesis in Blautia nov ERR2230067
Subsystem of AGORA2 Blautia nov ERR2230067, a genome-scale metabolic model of Blautia nov ERR2230067, version 2.01. It holds 13 reactions.

reaction | equation | compartment | EC | gene rule | PMID
CHRPL: Chorismate pyruvate lyase | chorismate => 4-hydroxybenzoate + Pyruvate | cytosol | 4.1.3.40 | - | -
HBZOPT: Hydroxybenzoate octaprenyltransferase | 4-hydroxybenzoate + all-trans-Octaprenyl diphosphate => 3-Octaprenyl-4-hydroxybenzoate + Diphosphate | cytosol | 2.5.1.39 | - | -
OPHBDC: Octaprenyl-hydroxybenzoate decarboxylase | 3-Octaprenyl-4-hydroxybenzoate + H+ => 2-Octaprenylphenol + CO2 | cytosol | 4.1.1.- | - | -
OPHHX3: 2-Octaprenylphenol hydroxylase (anaerobic) | 2-Octaprenylphenol + 2 ATP + 3 H2O + NAD+ => 2-Octaprenyl-6-hydroxyphenol + 2 ADP + 3 H+ + NADH + 2 phosphate | cytosol | - | - | -
OHPHM: 2-octaprenyl-6-hydroxyphenol methylase | 2-Octaprenyl-6-hydroxyphenol + S-Adenosyl-L-methionine => 2-Octaprenyl-6-methoxyphenol + S-Adenosyl-L-homocysteine + H+ | cytosol | 2.1.1.222, 2.1.1.64 | - | -
OMPHHX3: 2-octaprenyl-6-methoxyphenol hydroxylase (anaerobic) | 2-Octaprenyl-6-methoxyphenol + 2 ATP + 3 H2O + NAD+ => 2-Octaprenyl-6-methoxy-1,4-benzoquinol + 2 ADP + 3 H+ + NADH + 2 phosphate | cytosol | 1.14.13.- | - | -
OMBZLM: 2-Octaprenyl-6-methoxy-benzoquinol methylase | 2-Octaprenyl-6-methoxy-1,4-benzoquinol + S-Adenosyl-L-methionine => 2-Octaprenyl-3-methyl-6-methoxy- 1,4-benzoquinol + S-Adenosyl-L-homocysteine + H+ | cytosol | 2.1.1.201 | - | -
OMMBLHX3: 2-Octaprenyl-3-methyl-6-methoxy-1,4-benzoquinol hydroxylase (anaerobic) | 2-Octaprenyl-3-methyl-6-methoxy- 1,4-benzoquinol + 2 ATP + 3 H2O + NAD+ => 2-Octaprenyl-3-methyl-5-hydroxy-6-methoxy-1,4-benzoquinol + 2 ADP + 3 H+ + NADH + 2 phosphate | cytosol | 1.14.13.- | - | -
DMQMT: 3-Dimethylubiquinonol 3-methyltransferase | 2-Octaprenyl-3-methyl-5-hydroxy-6-methoxy-1,4-benzoquinol + S-Adenosyl-L-methionine => S-Adenosyl-L-homocysteine + H+ + Ubiquinol-8 | cytosol | 2.1.1.64 | - | -
AMMQT7rev: S-adenosylmethione:2-demthylmenaquinone methyltransferase (menaquinone 7), reversed | S-Adenosyl-L-homocysteine + H+ + Menaquinone 7 => 2-Demethylmenaquinone 7 + S-Adenosyl-L-methionine | cytosol | 2.1.1.163 | - | -
DHNAOT7: 1,4-dihydroxy-2-naphthoate polyprenyltransferase | 2-Demethylmenaquinone 7 + CO2 + NADH + Diphosphate => 1,4-Dihydroxy-2-naphthoate + all-trans-Heptaprenyl diphosphate + NAD+ | cytosol | 2.5.1.74 | - | -
DHNAOT4: 1,4-dihydroxy-2-naphthoate octaprenyltransferase | 1,4-Dihydroxy-2-naphthoate + H+ + all-trans-Octaprenyl diphosphate => 2-Demethylmenaquinol 8 + CO2 + Diphosphate | cytosol | 2.5.1.74 | - | -
AMMQLT8: S-adenosylmethione:2-demthylmenaquinole methyltransferase (menaquinone 8) | 2-Demethylmenaquinol 8 + S-Adenosyl-L-methionine => S-Adenosyl-L-homocysteine + H+ + Menaquinol 8 | cytosol | 2.1.1.163 | - | -